One subsystem of AGORA2 Lactobacillus plantarum UCMA 3037, a genome-scale metabolic model of Lactobacillus plantarum UCMA 3037, version 2.01: 7 reactions and 12 genes.
Reactions are grouped by the subsystem they have in other AGORA2 strains.

1. Aminobutyraldehyde Dehydrogenase, EC 1.2.1.-, 1.2.1.19, 1.2.1.3
   4-Aminobutanal + Water + Nicotinamide adenine dinucleotide => 4-Aminobutanoate + 2 proton + Nicotinamide adenine dinucleotide - reduced  (cytoplasm)
   Genes: H073_RS11135 or WP_015379608.1 or C7M33_RS01970 or H073_RS14370

2. 4-Aminobutyraldehyde:nad[c]+ oxidoreductase, EC 1.2.1.3
   4-Aminobutanal + Water + Nicotinamide adenine dinucleotide phosphate <=> 4-Aminobutanoate + 2 proton + Nicotinamide adenine dinucleotide phosphate - reduced  (cytoplasm)
   Genes: H073_RS11135 or WP_015379608.1

3. beta-Alanyl-CoA cmmonia-lyase
   beta-Alanyl-CoA <=> proton + Ammonium + acryloyl-CoA(4-)  (cytoplasm)
   Genes: H073_RS08265 or WP_003645823.1

4. beta-Alanyl-N(pai)-methyl-L-histidine hydrolase
   Anserine + Water <=> 3-Methylhistidine + beta-alanine  (cytoplasm)
   Genes: H073_RS05160

5. N-(D-1-carboxyethyl)-beta-alanine:NAD+ oxidoreductase(beta-alanine-forming)
   beta-Alanopine + Water + Nicotinamide adenine dinucleotide <=> beta-alanine + proton + Nicotinamide adenine dinucleotide - reduced + Pyruvate  (cytoplasm)
   Genes: H073_RS00075 or H073_RS01605 or C7M33_RS14180

6. N-Acetyl-beta-alanine amidohydrolase
   Water + N-Acetyl-beta-alanine <=> Acetate + beta-alanine  (cytoplasm)
   Genes: H073_RS01385 or nagA

7. Beta-Aminopropion Aldehyde:NAD+ Oxidoreductase
   beta-Aminopropion aldehyde + Water + Nicotinamide adenine dinucleotide => beta-alanine + 2 proton + Nicotinamide adenine dinucleotide - reduced  (cytoplasm)
   Genes: H073_RS11135 or WP_015379608.1

Subsystem: Beta-alanine metabolism